Pathway: Tyrosine metabolism - Pantoea ananatis AJ13355
KEGG pathway paj00350
Organism: Pantoea ananatis AJ13355 (Prokaryotes > Bacteria > Enterobacteria > Pantoea)
The steps and any description are KEGG's general ones. This genome's genes are matched to them by orthology.
Class: Metabolism > Amino acid metabolism

Reactions:
L-Tyrosine <=> 3-(4-Hydroxyphenyl)pyruvate. L-Tyrosine + 2-Oxoglutarate <=> 3-(4-Hydroxyphenyl)pyruvate + L-Glutamate (R00734, EC 2.6.1.1, 2.6.1.57, 2.6.1.9). Catalysed by aspartate aminotransferase: aspC (PAJ_0692); histidinol-phosphate aminotransferase: hisC (PAJ_1766); aromatic-amino-acid transaminase: tyrB (PAJ_3427).
L-Tyrosine <=> Phenol. L-Tyrosine + H2O <=> Phenol + Pyruvate + Ammonia (R00728, EC 4.1.99.2). Catalysed by tyrosine phenol-lyase: tpl (PAJ_p0025).
Succinate semialdehyde => Succinate. Succinate semialdehyde + NAD+ + H2O <=> Succinate + NADH + H+ (R00713, EC 1.2.1.16). Catalysed by succinate-semialdehyde dehydrogenase / glutarate-semialdehyde dehydrogenase: ssdA (PAJ_0731), gabD (PAJ_1718), gabD (PAJ_2780).
Succinate semialdehyde => Succinate. Succinate semialdehyde + NADP+ + H2O <=> Succinate + NADPH + H+ (R00714, EC 1.2.1.16, 1.2.1.79). Catalysed by succinate-semialdehyde dehydrogenase / glutarate-semialdehyde dehydrogenase: ssdA, gabD.
3,4-Dihydroxyphenylethyleneglycol <=> 3,4-Dihydroxymandelaldehyde. 3,4-Dihydroxyphenylethyleneglycol + NAD+ <=> 3,4-Dihydroxymandelaldehyde + NADH + H+ (R04880, EC 1.1.1.1). Catalysed by alcohol dehydrogenase: PAJ_1939, yphC (PAJ_2283); S-(hydroxymethyl)glutathione dehydrogenase / alcohol dehydrogenase: adhC (PAJ_1841); acetaldehyde dehydrogenase / alcohol dehydrogenase: adhE (PAJ_1411); alcohol dehydrogenase, propanol-preferring: adhP (PAJ_0311).

Compounds on the reference map, across all species:
Pyruvate; Succinate; L-Tyrosine; Fumarate; Phenol; Acetoacetate; Succinate semialdehyde; 3,4-Dihydroxy-L-phenylalanine; Tyramine; Hydroquinone; Homogentisate; L-Noradrenaline; 2,5-Dihydroxybenzoate; 4-Hydroxyphenylacetate; L-Adrenaline; 4-Coumarate; Dopaquinone; 4-Maleylacetoacetate; 3,5-Diiodo-L-tyrosine; 4-Fumarylacetoacetate; 3,4-Dihydroxyphenylacetate; 3-(4-Hydroxyphenyl)pyruvate; Maleic acid; L-Dopachrome; Thyroxine; Rosmarinate; Maleylpyruvate; N-Methyltyramine; Triiodothyronine; 3-Fumarylpyruvate; 3-Iodo-L-tyrosine; 2-Oxohept-3-enedioate; 4-Chlorophenylacetate; Dopamine; 4-Hydroxyphenylacetaldehyde; (R)-3-(4-Hydroxyphenyl)lactate; 3,4-Dihydroxyphenylacetaldehyde; 3-(3,4-Dihydroxyphenyl)pyruvate; 5-Carboxy-2-oxohept-3-enedioate; 5,6-Dihydroxyindole-2-carboxylate; 5-Carboxymethyl-2-hydroxymuconate; 3-Amino-3-(4-hydroxyphenyl)propanoate; 2-Hydroxy-5-carboxymethylmuconate semialdehyde; 4-(L-Alanin-3-yl)-2-hydroxy-cis,cis-muconate 6-semialdehyde; 5-(L-Alanin-3-yl)-2-hydroxy-cis,cis-muconate 6-semialdehyde; 4-Hydroxyphenylacetyl-CoA; 2-Hydroxy-3-(4-hydroxyphenyl)propenoate; 3,4-Dihydroxyphenylethyleneglycol; 3,4-Dihydroxymandelaldehyde; 5,6-Dihydroxyindole; Indole-5,6-quinone; 3,4-Dihydroxymandelate; 3-Methoxy-4-hydroxyphenylacetaldehyde; Homovanillate; 3-Methoxy-4-hydroxyphenylglycolaldehyde; 3-Methoxy-4-hydroxymandelate; Gentisate aldehyde; 3-Methoxytyramine; L-Metanephrine; L-Normetanephrine; 3-Hydroxyphenylacetate; 3-Methoxy-4-hydroxyphenylethyleneglycol; 4-Hydroxyphenylacetylglutamic acid; p-Hydroxyphenylacetylglycine; 2-Hydroxyhepta-2,4-dienedioate; 2-Carboxy-2,3-dihydro-5,6-dihydroxyindole; 4-Hydroxyphenylethanol; Salidroside; Stizolobate; Stizolobinate; Hordenine; 2,4-Dihydroxyhept-2-enedioate; 3,4-Dihydroxyphenylpropanoate; Cysteinyldopa; Phaeomelanin; Eumelanin; 5,6-Indolequinone-2-carboxylic acid; (R)-3-(3,4-Dihydroxyphenyl)lactate; Atromentin

Related pathways:
Citrate cycle (TCA cycle); Phenylalanine metabolism; Phenylalanine, tyrosine and tryptophan biosynthesis; Pyruvate metabolism; Butanoate metabolism
